Peptidoglycan biosynthesis - Streptococcus pyogenes A20 (serotype M1)
KEGG pathway spya00550
Organism: Streptococcus pyogenes A20 (serotype M1) (Prokaryotes > Bacteria > Bacilli > Streptococcus)
The steps and any description are KEGG's general ones. This genome's genes are matched to them by orthology.
Class: Metabolism > Glycan biosynthesis and metabolism

Peptidoglycan is a macromolecule made of long aminosugar strands cross-linked by short peptides. It forms the cell wall in bacteria surrounding the cytoplasmic membrane. The glycan strands are typically comprised of repeating N-acetylglucosamine (GlcNAc) and N-acetylmuramic acid (MurNAc) disaccharides. Each MurNAc is linked to a peptide of three to five amino acid residues. Disaccharide subunits are first assembled on the cytoplasmic side of the bacterial membrane on a polyisoprenoid anchor (lipid I and II). Polymerization of disaccharide subunits by transglycosylases and cross-linking of glycan strands by transpeptidases occur on the other side of the membrane. Bacterial cell wall biosynthesis inhibitors form a major class of antibiotics.

## Reactions
  UDP-N-acetyl-alpha-D-glucosamine => UDP-N-acetyl-3-(1-carboxyvinyl)-D-glucosamine. Phosphoenolpyruvate + UDP-N-acetyl-alpha-D-glucosamine <=> UDP-N-acetyl-3-(1-carboxyvinyl)-D-glucosamine + Orthophosphate (R00660, EC 2.5.1.7). Catalysed by UDP-N-acetylglucosamine 1-carboxyvinyltransferase: murA (A20_0628), murA (A20_1141c).
  UDP-N-acetyl-3-(1-carboxyvinyl)-D-glucosamine => UDP-N-acetylmuramate. UDP-N-acetylmuramate + NAD+ <=> UDP-N-acetyl-3-(1-carboxyvinyl)-D-glucosamine + NADH + H+ (R03191, EC 1.3.1.98). Catalysed by UDP-N-acetylmuramate dehydrogenase: murB (A20_0864).
  UDP-N-acetylmuramate => UDP-N-acetylmuramoyl-L-alanine. ATP + UDP-N-acetylmuramate + L-Alanine <=> ADP + Orthophosphate + UDP-N-acetylmuramoyl-L-alanine (R03193, EC 6.3.2.8). Catalysed by UDP-N-acetylmuramate--alanine ligase: murC (A20_0339).
  UDP-N-acetylmuramoyl-L-alanine => UDP-N-acetylmuramoyl-L-alanyl-D-glutamate. ATP + UDP-N-acetylmuramoyl-L-alanine + D-Glutamate <=> ADP + Orthophosphate + UDP-N-acetylmuramoyl-L-alanyl-D-glutamate (R02783, EC 6.3.2.9). Catalysed by UDP-N-acetylmuramoylalanine--D-glutamate ligase: murD (A20_1287c).
  UDP-N-acetylmuramoyl-L-alanyl-D-glutamate => UDP-N-acetylmuramoyl-L-alanyl-gamma-D-glutamyl-L-lysine. ATP + UDP-N-acetylmuramoyl-L-alanyl-D-glutamate + L-Lysine <=> ADP + Orthophosphate + UDP-N-acetylmuramoyl-L-alanyl-gamma-D-glutamyl-L-lysine (R02786, EC 6.3.2.7). Catalysed by UDP-N-acetylmuramoyl-L-alanyl-D-glutamate-L-lysine ligase: murE (A20_0373c).
  UDP-N-acetylmuramoyl-L-alanyl-gamma-D-glutamyl-L-lysine + D-Alanyl-D-alanine => UDPMurNAc(oyl-L-Ala-D-gamma-Glu-L-Lys-D-Ala-D-Ala). ATP + UDP-N-acetylmuramoyl-L-alanyl-gamma-D-glutamyl-L-lysine + D-Alanyl-D-alanine <=> ADP + Orthophosphate + UDPMurNAc(oyl-L-Ala-D-gamma-Glu-L-Lys-D-Ala-D-Ala) (R04573, EC 6.3.2.10). Catalysed by UDP-N-acetylmuramoyl-tripeptide--D-alanyl-D-alanine ligase: murF (A20_1191c).
  UDPMurNAc(oyl-L-Ala-D-gamma-Glu-L-Lys-D-Ala-D-Ala) + di-trans,poly-cis-Undecaprenyl phosphate => MurAc(oyl-L-Ala-D-gamma-Glu-L-Lys-D-Ala-D-Ala)-diphospho-undecaprenol. UDPMurNAc(oyl-L-Ala-D-gamma-Glu-L-Lys-D-Ala-D-Ala) + di-trans,poly-cis-Undecaprenyl phosphate <=> UMP + MurAc(oyl-L-Ala-D-gamma-Glu-L-Lys-D-Ala-D-Ala)-diphospho-undecaprenol (R05629, EC 2.7.8.13). Catalysed by phospho-N-acetylmuramoyl-pentapeptide-transferase: mraY (A20_1409c).
  MurAc(oyl-L-Ala-D-gamma-Glu-L-Lys-D-Ala-D-Ala)-diphospho-undecaprenol => Undecaprenyl-diphospho-N-acetylmuramoyl-(N-acetylglucosamine)-L-alanyl-gamma-D-glutamyl-L-lysyl-D-alanyl-D-alanine. MurAc(oyl-L-Ala-D-gamma-Glu-L-Lys-D-Ala-D-Ala)-diphospho-undecaprenol + UDP-N-acetyl-alpha-D-glucosamine <=> Undecaprenyl-diphospho-N-acetylmuramoyl-(N-acetylglucosamine)-L-alanyl-gamma-D-glutamyl-L-lysyl-D-alanyl-D-alanine + UDP (R05662, EC 2.4.1.227). Catalysed by UDP-N-acetylglucosamine--N-acetylmuramyl-(pentapeptide) pyrophosphoryl-undecaprenol N-acetylglucosamine transferase: murG (A20_1286c).
  Undecaprenyl-diphospho-N-acetylmuramoyl-(N-acetylglucosamine)-L-alanyl-gamma-D-glutamyl-L-lysyl-D-alanyl-D-alanine => Undecaprenyl-diphospho-N-acetylmuramoyl-(N-acetylglucosamine)-L-alanyl-D-isoglutaminyl-L-lysyl-D-alanyl-D-alanine. ATP + Undecaprenyl-diphospho-N-acetylmuramoyl-(N-acetylglucosamine)-L-alanyl-gamma-D-glutamyl-L-lysyl-D-alanyl-D-alanine + Ammonia <=> ADP + Orthophosphate + Undecaprenyl-diphospho-N-acetylmuramoyl-(N-acetylglucosamine)-L-alanyl-D-isoglutaminyl-L-lysyl-D-alanyl-D-alanine (R05030, EC 6.3.5.13). Catalysed by lipid II isoglutaminyl synthase (glutamine-hydrolysing): cobQ (A20_0800c); lipid II isoglutaminyl synthase (glutamine-hydrolysing): murE (A20_0801c).
  Undecaprenyl-diphospho-N-acetylmuramoyl-(N-acetylglucosamine)-L-alanyl-gamma-D-glutamyl-L-lysyl-D-alanyl-D-alanine => Undecaprenyl-diphospho-N-acetylmuramoyl-(N-acetylglucosamine)-L-alanyl-gamma-D-glutamyl-L-lysyl-(L-alanyl)-D-alanyl-D-alanine. L-Alanyl-tRNA + Undecaprenyl-diphospho-N-acetylmuramoyl-(N-acetylglucosamine)-L-alanyl-gamma-D-glutamyl-L-lysyl-D-alanyl-D-alanine <=> tRNA(Ala) + Undecaprenyl-diphospho-N-acetylmuramoyl-(N-acetylglucosamine)-L-alanyl-gamma-D-glutamyl-L-lysyl-(L-alanyl)-D-alanyl-D-alanine (R08779, EC 2.3.2.10). Catalysed by serine/alanine adding enzyme: murM (A20_0553c), murM (A20_0956c).
  Undecaprenyl-diphospho-N-acetylmuramoyl-(N-acetylglucosamine)-L-alanyl-gamma-D-glutamyl-L-lysyl-(L-alanyl)-D-alanyl-D-alanine => Undecaprenyl-diphospho-N-acetylmuramoyl-(N-acetylglucosamine)-L-alanyl-gamma-D-glutamyl-L-lysyl-(L-alanyl-L-alanyl)-D-alanyl-D-alanine. L-Alanyl-tRNA + Undecaprenyl-diphospho-N-acetylmuramoyl-(N-acetylglucosamine)-L-alanyl-gamma-D-glutamyl-L-lysyl-(L-alanyl)-D-alanyl-D-alanine <=> tRNA(Ala) + Undecaprenyl-diphospho-N-acetylmuramoyl-(N-acetylglucosamine)-L-alanyl-gamma-D-glutamyl-L-lysyl-(L-alanyl-L-alanyl)-D-alanyl-D-alanine (R08780, EC 2.3.2.-). Catalysed by alanine adding enzyme: murN (A20_0552c).
  UDP-N-acetylmuramoyl-L-alanyl-gamma-D-glutamyl-meso-2,6-diaminopimelate + D-Alanyl-D-alanine => UDP-N-acetylmuramoyl-L-alanyl-D-glutamyl-6-carboxy-L-lysyl-D-alanyl-D-alanine. ATP + UDP-N-acetylmuramoyl-L-alanyl-gamma-D-glutamyl-meso-2,6-diaminopimelate + D-Alanyl-D-alanine <=> ADP + Orthophosphate + UDP-N-acetylmuramoyl-L-alanyl-D-glutamyl-6-carboxy-L-lysyl-D-alanyl-D-alanine (R04617, EC 6.3.2.10). Catalysed by UDP-N-acetylmuramoyl-tripeptide--D-alanyl-D-alanine ligase: murF.
  UDP-N-acetylmuramoyl-L-alanyl-D-glutamyl-6-carboxy-L-lysyl-D-alanyl-D-alanine + di-trans,poly-cis-Undecaprenyl phosphate => Undecaprenyl-diphospho-N-acetylmuramoyl-L-alanyl-D-glutamyl-meso-2,6-diaminopimeloyl-D-alanyl-D-alanine. UDP-N-acetylmuramoyl-L-alanyl-D-glutamyl-6-carboxy-L-lysyl-D-alanyl-D-alanine + di-trans,poly-cis-Undecaprenyl phosphate <=> UMP + Undecaprenyl-diphospho-N-acetylmuramoyl-L-alanyl-D-glutamyl-meso-2,6-diaminopimeloyl-D-alanyl-D-alanine (R05630, EC 2.7.8.13). Catalysed by phospho-N-acetylmuramoyl-pentapeptide-transferase: mraY.
  Undecaprenyl-diphospho-N-acetylmuramoyl-L-alanyl-D-glutamyl-meso-2,6-diaminopimeloyl-D-alanyl-D-alanine => Undecaprenyl-diphospho-N-acetylmuramoyl-(N-acetylglucosamine)-L-alanyl-D-glutamyl-meso-2,6-diaminopimeloyl-D-alanyl-D-alanine. Undecaprenyl-diphospho-N-acetylmuramoyl-L-alanyl-D-glutamyl-meso-2,6-diaminopimeloyl-D-alanyl-D-alanine + UDP-N-acetyl-alpha-D-glucosamine <=> Undecaprenyl-diphospho-N-acetylmuramoyl-(N-acetylglucosamine)-L-alanyl-D-glutamyl-meso-2,6-diaminopimeloyl-D-alanyl-D-alanine + UDP (R05032, EC 2.4.1.227). Catalysed by UDP-N-acetylglucosamine--N-acetylmuramyl-(pentapeptide) pyrophosphoryl-undecaprenol N-acetylglucosamine transferase: murG.
  UDP-N-acetyl-3-(1-carboxyvinyl)-D-glucosamine => UDP-N-acetylmuramate. UDP-N-acetylmuramate + NADP+ <=> UDP-N-acetyl-3-(1-carboxyvinyl)-D-glucosamine + NADPH + H+ (R03192, EC 1.3.1.98). Catalysed by UDP-N-acetylmuramate dehydrogenase: murB.
  D-Alanine <=> D-Alanyl-D-alanine. ATP + 2 D-Alanine <=> ADP + Orthophosphate + D-Alanyl-D-alanine (R01150, EC 6.3.2.4). Catalysed by D-alanine-D-alanine ligase: ddl (A20_1192c).
  di-trans,poly-cis-Undecaprenol => di-trans,poly-cis-Undecaprenyl phosphate. ATP + di-trans,poly-cis-Undecaprenol <=> ADP + di-trans,poly-cis-Undecaprenyl phosphate (R05626, EC 2.7.1.66). Catalysed by undecaprenol kinase: dgkA (A20_0439).
  trans,trans-Farnesyl diphosphate => di-trans,poly-cis-Undecaprenyl diphosphate. trans,trans-Farnesyl diphosphate + 8 Isopentenyl diphosphate <=> di-trans,poly-cis-Undecaprenyl diphosphate + 8 Diphosphate (R06447, EC 2.5.1.31). Catalysed by undecaprenyl diphosphate synthase: uppS (A20_1724c).
  di-trans,poly-cis-Undecaprenyl diphosphate => di-trans,poly-cis-Undecaprenyl phosphate. di-trans,poly-cis-Undecaprenyl diphosphate + H2O <=> di-trans,poly-cis-Undecaprenyl phosphate + Orthophosphate (R05627, EC 3.6.1.27). Catalysed by undecaprenyl-diphosphatase: uppP (A20_0284); undecaprenyl-diphosphatase: A20_0362.

## Other genes on the map
  ftsW (A20_0548): peptidoglycan glycosyltransferase [K03588; EC 2.4.99.28]
  pbp1b (A20_0129): penicillin-binding protein 1B [K03693]
  pbp1a (A20_1398): penicillin-binding protein 1A [K05366; EC 2.4.99.28, 3.4.16.4]
  dacA (A20_0294c): D-alanyl-D-alanine carboxypeptidase [K07258; EC 3.4.16.4]
  dacA (A20_0856): D-alanyl-D-alanine carboxypeptidase [K07258; EC 3.4.16.4]
  dacB (A20_1551c): D-alanyl-D-alanine carboxypeptidase family protein [K07260; EC 3.4.17.14]
  pbp2A (A20_1797c): penicillin-binding, 1A family protein [K12555; EC 2.4.99.28, 3.4.16.4]
  pbpX (A20_1410c): penicillin-binding protein 2X [K12556]
